A KEGG organism pathway
Organism: Alicycliphilus denitrificans BC (Prokaryotes > Bacteria > Betaproteobacteria > Alicycliphilus) (part 2 of 8)
The steps and any description are KEGG's general ones. This genome's genes are matched to them by orthology.

Reaction sequence 6
(7) (S)-2-Aceto-2-hydroxybutanoate <=> (R)-3-Hydroxy-3-methyl-2-oxopentanoate (R05069, EC 1.1.1.86). Catalysed by ketol-acid reductoisomerase: Alide_1763.
(8) (R)-3-Hydroxy-3-methyl-2-oxopentanoate => (R)-2,3-Dihydroxy-3-methylpentanoate. (R)-2,3-Dihydroxy-3-methylpentanoate + NADP+ <=> (R)-3-Hydroxy-3-methyl-2-oxopentanoate + NADPH + H+ (R05068, EC 1.1.1.86). Catalysed by ketol-acid reductoisomerase: Alide_1763.
(9) (R)-2,3-Dihydroxy-3-methylpentanoate <=> (S)-3-Methyl-2-oxopentanoic acid. (R)-2,3-Dihydroxy-3-methylpentanoate <=> (S)-3-Methyl-2-oxopentanoic acid + H2O (R05070, EC 4.2.1.9). Catalysed by dihydroxy-acid dehydratase: Alide_3340, Alide_3341.
(10) (S)-3-Methyl-2-oxopentanoic acid <=> L-Isoleucine. L-Isoleucine + 2-Oxoglutarate <=> (S)-3-Methyl-2-oxopentanoic acid + L-Glutamate (R02199, EC 2.6.1.42). Catalysed by branched-chain amino acid aminotransferase: Alide_0297.

Reaction sequence 7
(1) 5-Phospho-alpha-D-ribose 1-diphosphate + L-Glutamine <=> 5-Phosphoribosylamine. 5-Phosphoribosylamine + Diphosphate + L-Glutamate <=> L-Glutamine + 5-Phospho-alpha-D-ribose 1-diphosphate + H2O (R01072, EC 2.4.2.14). Catalysed by amidophosphoribosyltransferase: Alide_1513.
(2) 5-Phosphoribosylamine <=> 5'-Phosphoribosylglycinamide. ATP + 5-Phosphoribosylamine + Glycine <=> ADP + Orthophosphate + 5'-Phosphoribosylglycinamide (R04144, EC 6.3.4.13). Catalysed by phosphoribosylamine---glycine ligase: Alide_2150.
(3) 5'-Phosphoribosylglycinamide <=> 5'-Phosphoribosyl-N-formylglycinamide. 10-Formyltetrahydrofolate + 5'-Phosphoribosylglycinamide <=> Tetrahydrofolate + 5'-Phosphoribosyl-N-formylglycinamide (R04325, EC 2.1.2.2). Catalysed by phosphoribosylglycinamide formyltransferase 1: Alide_1183.
(4) 5'-Phosphoribosyl-N-formylglycinamide <=> 2-(Formamido)-N1-(5'-phosphoribosyl)acetamidine. ATP + 5'-Phosphoribosyl-N-formylglycinamide + L-Glutamine + H2O <=> ADP + Orthophosphate + 2-(Formamido)-N1-(5'-phosphoribosyl)acetamidine + L-Glutamate (R04463, EC 6.3.5.3). Catalysed by phosphoribosylformylglycinamidine synthase: Alide_2611.
(5) 2-(Formamido)-N1-(5'-phosphoribosyl)acetamidine <=> Aminoimidazole ribotide. ATP + 2-(Formamido)-N1-(5'-phosphoribosyl)acetamidine <=> ADP + Orthophosphate + Aminoimidazole ribotide (R04208, EC 6.3.3.1). Catalysed by phosphoribosylformylglycinamidine cyclo-ligase: Alide_1399.
(6) Aminoimidazole ribotide <=> 5-Carboxyamino-1-(5-phospho-D-ribosyl)imidazole. ATP + Aminoimidazole ribotide + HCO3- <=> ADP + Orthophosphate + 5-Carboxyamino-1-(5-phospho-D-ribosyl)imidazole (R07404, EC 6.3.4.18). Catalysed by 5-(carboxyamino)imidazole ribonucleotide synthase: Alide_4129.
(7) 5-Carboxyamino-1-(5-phospho-D-ribosyl)imidazole <=> 1-(5-Phospho-D-ribosyl)-5-amino-4-imidazolecarboxylate (R07405, EC 5.4.99.18). Catalysed by 5-(carboxyamino)imidazole ribonucleotide mutase: Alide_4128.
(8) 1-(5-Phospho-D-ribosyl)-5-amino-4-imidazolecarboxylate <=> 1-(5'-Phosphoribosyl)-5-amino-4-(N-succinocarboxamide)-imidazole. ATP + 1-(5-Phospho-D-ribosyl)-5-amino-4-imidazolecarboxylate + L-Aspartate <=> ADP + Orthophosphate + 1-(5'-Phosphoribosyl)-5-amino-4-(N-succinocarboxamide)-imidazole (R04591, EC 6.3.2.6). Catalysed by phosphoribosylaminoimidazole-succinocarboxamide synthase: Alide_4126.
(9) 1-(5'-Phosphoribosyl)-5-amino-4-(N-succinocarboxamide)-imidazole <=> 1-(5'-Phosphoribosyl)-5-amino-4-imidazolecarboxamide. 1-(5'-Phosphoribosyl)-5-amino-4-(N-succinocarboxamide)-imidazole <=> Fumarate + 1-(5'-Phosphoribosyl)-5-amino-4-imidazolecarboxamide (R04559, EC 4.3.2.2). Catalysed by adenylosuccinate lyase: Alide_4247.
(10) 1-(5'-Phosphoribosyl)-5-amino-4-imidazolecarboxamide <=> 1-(5'-Phosphoribosyl)-5-formamido-4-imidazolecarboxamide. 10-Formyltetrahydrofolate + 1-(5'-Phosphoribosyl)-5-amino-4-imidazolecarboxamide <=> Tetrahydrofolate + 1-(5'-Phosphoribosyl)-5-formamido-4-imidazolecarboxamide (R04560, EC 2.1.2.3). Catalysed by phosphoribosylaminoimidazolecarboxamide formyltransferase / IMP cyclohydrolase: Alide_3637.
(11) 1-(5'-Phosphoribosyl)-5-formamido-4-imidazolecarboxamide <=> IMP. IMP + H2O <=> 1-(5'-Phosphoribosyl)-5-formamido-4-imidazolecarboxamide (R01127, EC 3.5.4.10). Catalysed by phosphoribosylaminoimidazolecarboxamide formyltransferase / IMP cyclohydrolase: Alide_3637.

Reaction sequence 8
(1) L-Glutamate <=> L-Glutamyl-tRNA(Glu). tRNA(Glu) + L-Glutamate + ATP <=> L-Glutamyl-tRNA(Glu) + Diphosphate + AMP (R05578, EC 6.1.1.17). Catalysed by glutamyl-tRNA synthetase: Alide_1515.
(2) L-Glutamyl-tRNA(Glu) <=> (S)-4-Amino-5-oxopentanoate. L-Glutamyl-tRNA(Glu) + NADPH + H+ <=> (S)-4-Amino-5-oxopentanoate + tRNA(Glu) + NADP+ (R04109, EC 1.2.1.70). Catalysed by glutamyl-tRNA reductase: Alide_0938.
(3) (S)-4-Amino-5-oxopentanoate <=> 5-Aminolevulinate. 5-Aminolevulinate <=> (S)-4-Amino-5-oxopentanoate (R02272, EC 5.4.3.8). Catalysed by glutamate-1-semialdehyde 2,1-aminomutase: Alide_3636.
(4) 5-Aminolevulinate <=> Porphobilinogen. 2 5-Aminolevulinate <=> Porphobilinogen + 2 H2O (R00036, EC 4.2.1.24). Catalysed by porphobilinogen synthase: Alide_0399.
(5) Porphobilinogen <=> Hydroxymethylbilane. 4 Porphobilinogen + H2O <=> Hydroxymethylbilane + 4 Ammonia (R00084, EC 2.5.1.61). Catalysed by hydroxymethylbilane synthase: Alide_2811.
(6) Hydroxymethylbilane <=> Uroporphyrinogen III. Hydroxymethylbilane <=> Uroporphyrinogen III + H2O (R03165, EC 4.2.1.75). Catalysed by uroporphyrinogen-III synthase: Alide_2812.
(7) Uroporphyrinogen III <=> Coproporphyrinogen III. Uroporphyrinogen III <=> Coproporphyrinogen III + 4 CO2 (R03197, EC 4.1.1.37). Catalysed by uroporphyrinogen decarboxylase: Alide_1411, Alide_3911.
(8) Coproporphyrinogen III <=> Protoporphyrinogen IX. Coproporphyrinogen III + Oxygen <=> Protoporphyrinogen IX + 2 CO2 + 2 H2O (R03220, EC 1.3.3.3). Catalysed by coproporphyrinogen III oxidase: Alide_2151. Alternatively: Coproporphyrinogen III + 2 S-Adenosyl-L-methionine <=> Protoporphyrinogen IX + 2 CO2 + 2 L-Methionine + 2 5'-Deoxyadenosine (R06895, EC 1.3.98.3). Catalysed by oxygen-independent coproporphyrinogen III oxidase: Alide_3320.
(9) Protoporphyrinogen IX <=> Protoporphyrin. Protoporphyrinogen IX + 3 Acceptor <=> Protoporphyrin + 3 Reduced acceptor (R12605, EC 1.3.99.-). Catalysed by protoporphyrinogen IX oxidase: Alide_0401.
(10) Protoporphyrin <=> Heme. Protoporphyrin + Fe2+ <=> Heme + 2 H+ (R00310, EC 4.98.1.1). Catalysed by protoporphyrin/coproporphyrin ferrochelatase: Alide_1921.

Reaction sequence 9
(1) alpha-D-Glucose <=> alpha-D-Glucose 6-phosphate. ATP + alpha-D-Glucose <=> ADP + alpha-D-Glucose 6-phosphate (R01786, EC 2.7.1.2). Catalysed by glucokinase: Alide_0598.
(2) alpha-D-Glucose 6-phosphate <=> D-Fructose 6-phosphate (R13199, EC 5.3.1.9). Catalysed by glucose-6-phosphate isomerase: Alide_0817.
(3) D-Fructose 6-phosphate <=> D-Fructose 1,6-bisphosphate. ATP + D-Fructose 6-phosphate <=> ADP + D-Fructose 1,6-bisphosphate (R00756, EC 2.7.1.11). Catalysed by ATP-dependent phosphofructokinase / diphosphate-dependent phosphofructokinase: Alide_3167.
(4) D-Fructose 1,6-bisphosphate <=> Glycerone phosphate + D-Glyceraldehyde 3-phosphate (R01068, EC 4.1.2.13). Catalysed by fructose-bisphosphate aldolase, class II: Alide_4158.
(5) Glycerone phosphate <=> D-Glyceraldehyde 3-phosphate. D-Glyceraldehyde 3-phosphate <=> Glycerone phosphate (R01015, EC 5.3.1.1). Catalysed by triosephosphate isomerase (TIM): Alide_1044.
(6) D-Glyceraldehyde 3-phosphate <=> 3-Phospho-D-glyceroyl phosphate. D-Glyceraldehyde 3-phosphate + Orthophosphate + NAD+ <=> 3-Phospho-D-glyceroyl phosphate + NADH + H+ (R01061, EC 1.2.1.12). Catalysed by glyceraldehyde 3-phosphate dehydrogenase (phosphorylating): Alide_4170.
(7) 3-Phospho-D-glyceroyl phosphate <=> 3-Phospho-D-glycerate. ATP + 3-Phospho-D-glycerate <=> ADP + 3-Phospho-D-glyceroyl phosphate (R01512, EC 2.7.2.3). Catalysed by phosphoglycerate kinase: Alide_4275.
(8) 3-Phospho-D-glycerate <=> 2-Phospho-D-glycerate. 2-Phospho-D-glycerate <=> 3-Phospho-D-glycerate (R01518, EC 5.4.2.11). Catalysed by 2,3-bisphosphoglycerate-dependent phosphoglycerate mutase: Alide_3438; 2,3-bisphosphoglycerate-dependent phosphoglycerate mutase: Alide_0589.
(9) 2-Phospho-D-glycerate <=> Phosphoenolpyruvate. 2-Phospho-D-glycerate <=> Phosphoenolpyruvate + H2O (R00658, EC 4.2.1.11). Catalysed by enolase 1/2/3: Alide_1091.
(10) Phosphoenolpyruvate <=> Pyruvate. ATP + Pyruvate <=> ADP + Phosphoenolpyruvate (R00200, EC 2.7.1.40). Catalysed by pyruvate kinase: Alide_4159.

Reaction sequence 10
(1) L-Aspartate <=> 4-Phospho-L-aspartate. ATP + L-Aspartate <=> ADP + 4-Phospho-L-aspartate (R00480, EC 2.7.2.4). Catalysed by aspartate kinase: Alide_2123.
(2) 4-Phospho-L-aspartate <=> L-Aspartate 4-semialdehyde. L-Aspartate 4-semialdehyde + Orthophosphate + NADP+ <=> 4-Phospho-L-aspartate + NADPH + H+ (R02291, EC 1.2.1.11). Catalysed by aspartate-semialdehyde dehydrogenase: Alide_3143.
(3) L-Aspartate 4-semialdehyde <=> (2S,4S)-4-Hydroxy-2,3,4,5-tetrahydrodipicolinate. L-Aspartate 4-semialdehyde + Pyruvate <=> (2S,4S)-4-Hydroxy-2,3,4,5-tetrahydrodipicolinate + H2O (R10147, EC 4.3.3.7). Catalysed by 4-hydroxy-tetrahydrodipicolinate synthase: Alide_1102, Alide_2441, Alide_3265, Alide_3453.
(4) (2S,4S)-4-Hydroxy-2,3,4,5-tetrahydrodipicolinate <=> 2,3,4,5-Tetrahydrodipicolinate. 2,3,4,5-Tetrahydrodipicolinate + NAD+ + H2O <=> (2S,4S)-4-Hydroxy-2,3,4,5-tetrahydrodipicolinate + NADH + H+ (R04198, EC 1.17.1.8). Catalysed by 4-hydroxy-tetrahydrodipicolinate reductase: Alide_4120. Alternatively: 2,3,4,5-Tetrahydrodipicolinate + NADP+ + H2O <=> (2S,4S)-4-Hydroxy-2,3,4,5-tetrahydrodipicolinate + NADPH + H+ (R04199, EC 1.17.1.8). Catalysed by 4-hydroxy-tetrahydrodipicolinate reductase: Alide_4120.
(5) 2,3,4,5-Tetrahydrodipicolinate <=> N-Succinyl-2-L-amino-6-oxoheptanedioate. Succinyl-CoA + 2,3,4,5-Tetrahydrodipicolinate + H2O <=> CoA + N-Succinyl-2-L-amino-6-oxoheptanedioate (R04365, EC 2.3.1.117). Catalysed by 2,3,4,5-tetrahydropyridine-2,6-dicarboxylate N-succinyltransferase: Alide_2272.
(6) N-Succinyl-2-L-amino-6-oxoheptanedioate <=> N-Succinyl-LL-2,6-diaminoheptanedioate. N-Succinyl-LL-2,6-diaminoheptanedioate + 2-Oxoglutarate <=> N-Succinyl-2-L-amino-6-oxoheptanedioate + L-Glutamate (R04475, EC 2.6.1.17). Catalysed by acetylornithine/N-succinyldiaminopimelate aminotransferase: Alide_1390; N-succinyldiaminopimelate aminotransferase: Alide_2273.
(7) N-Succinyl-LL-2,6-diaminoheptanedioate <=> LL-2,6-Diaminoheptanedioate. N-Succinyl-LL-2,6-diaminoheptanedioate + H2O <=> Succinate + LL-2,6-Diaminoheptanedioate (R02734, EC 3.5.1.18). Catalysed by succinyl-diaminopimelate desuccinylase: Alide_2270.
(8) LL-2,6-Diaminoheptanedioate <=> meso-2,6-Diaminoheptanedioate (R02735, EC 5.1.1.7). Catalysed by diaminopimelate epimerase: Alide_3733.
(9) meso-2,6-Diaminoheptanedioate <=> L-Lysine. meso-2,6-Diaminoheptanedioate <=> L-Lysine + CO2 (R00451, EC 4.1.1.20). Catalysed by diaminopimelate decarboxylase: Alide_0768, Alide_0836.

Reaction sequence 11
(1) Cob(II)yrinate a,c diamide <=> Adenosyl cobyrinate a,c diamide. 2 ATP + 2 Cob(II)yrinate a,c diamide + [Reduced NADPH---hemoprotein reductase] <=> 2 Triphosphate + 2 Adenosyl cobyrinate a,c diamide + [Oxidized NADPH---hemoprotein reductase] (R12184, EC 2.5.1.17). Catalysed by cob(I)alamin adenosyltransferase: Alide_0077; cob(I)alamin adenosyltransferase: Alide_3308.
(2) Adenosyl cobyrinate a,c diamide <=> Adenosyl cobyrinate hexaamide. Adenosyl cobyrinate a,c diamide + 4 L-Glutamine + 4 ATP + 4 H2O <=> Adenosyl cobyrinate hexaamide + 4 L-Glutamate + 4 Orthophosphate + 4 ADP (R05225, EC 6.3.5.10). Catalysed by adenosylcobyric acid synthase: Alide_3244.
(3) Adenosyl cobyrinate hexaamide <=> Adenosyl cobinamide. ATP + Adenosyl cobyrinate hexaamide + (R)-1-Aminopropan-2-ol <=> ADP + Orthophosphate + Adenosyl cobinamide (R07302, EC 6.3.1.10). Catalysed by adenosylcobinamide-phosphate synthase: Alide_1208, Alide_3246.
(4) Adenosyl cobinamide <=> Adenosyl cobinamide phosphate. Adenosyl cobinamide + ATP <=> Adenosyl cobinamide phosphate + ADP (R05221, EC 2.7.1.156). Catalysed by adenosylcobinamide kinase / adenosylcobinamide-phosphate guanylyltransferase: Alide_3312. Alternatively: Adenosyl cobinamide + GTP <=> Adenosyl cobinamide phosphate + GDP (R06558, EC 2.7.1.156). Catalysed by adenosylcobinamide kinase / adenosylcobinamide-phosphate guanylyltransferase: Alide_3312.
- Alternative to steps 3-4: Adenosyl cobyrinate hexaamide <=> Adenosyl cobinamide phosphate. Adenosyl cobyrinate hexaamide + D-1-Aminopropan-2-ol O-phosphate + ATP <=> Adenosyl cobinamide phosphate + ADP + Orthophosphate (R06529, EC 6.3.1.10). Catalysed by adenosylcobinamide-phosphate synthase: Alide_1208, Alide_3246.
(5) Adenosyl cobinamide phosphate <=> Adenosine-GDP-cobinamide. Adenosyl cobinamide phosphate + GTP <=> Adenosine-GDP-cobinamide + Diphosphate (R05222, EC 2.7.7.62). Catalysed by adenosylcobinamide kinase / adenosylcobinamide-phosphate guanylyltransferase: Alide_3312.
(6) New starting compound: Dimethylbenzimidazole <=> N1-(5-Phospho-alpha-D-ribosyl)-5,6-dimethylbenzimidazole. Nicotinate D-ribonucleotide + Dimethylbenzimidazole <=> Nicotinate + N1-(5-Phospho-alpha-D-ribosyl)-5,6-dimethylbenzimidazole + H+ (R04148, EC 2.4.2.21). Catalysed by nicotinate-nucleotide--dimethylbenzimidazole phosphoribosyltransferase: Alide_3243.
(7) N1-(5-Phospho-alpha-D-ribosyl)-5,6-dimethylbenzimidazole <=> alpha-Ribazole. N1-(5-Phospho-alpha-D-ribosyl)-5,6-dimethylbenzimidazole + H2O <=> alpha-Ribazole + Orthophosphate (R04594, EC 3.1.3.73). Catalysed by alpha-ribazole phosphatase: Alide_0802.
(8) Adenosine-GDP-cobinamide + alpha-Ribazole <=> Cobamide coenzyme. Cobamide coenzyme + GMP <=> Adenosine-GDP-cobinamide + alpha-Ribazole (R05223, EC 2.7.8.26). Catalysed by adenosylcobinamide-GDP ribazoletransferase: Alide_0803.

Reaction sequence 12
(1) GTP <=> 2,5-Diamino-6-(5-phospho-D-ribosylamino)pyrimidin-4(3H)-one. GTP + 4 H2O <=> Formate + 2,5-Diamino-6-(5-phospho-D-ribosylamino)pyrimidin-4(3H)-one + 2 Orthophosphate (R00425, EC 3.5.4.25). Catalysed by 3,4-dihydroxy 2-butanone 4-phosphate synthase / GTP cyclohydrolase II: Alide_2004.
(2) 2,5-Diamino-6-(5-phospho-D-ribosylamino)pyrimidin-4(3H)-one <=> 5-Amino-6-(5'-phosphoribosylamino)uracil. 2,5-Diamino-6-(5-phospho-D-ribosylamino)pyrimidin-4(3H)-one + H2O <=> 5-Amino-6-(5'-phosphoribosylamino)uracil + Ammonia (R03459, EC 3.5.4.26). Catalysed by diaminohydroxyphosphoribosylaminopyrimidine deaminase / 5-amino-6-(5-phosphoribosylamino)uracil reductase: Alide_3253.
(3) 5-Amino-6-(5'-phosphoribosylamino)uracil <=> 5-Amino-6-(5'-phospho-D-ribitylamino)uracil. 5-Amino-6-(5'-phospho-D-ribitylamino)uracil + NADP+ <=> 5-Amino-6-(5'-phosphoribosylamino)uracil + NADPH + H+ (R03458, EC 1.1.1.193). Catalysed by diaminohydroxyphosphoribosylaminopyrimidine deaminase / 5-amino-6-(5-phosphoribosylamino)uracil reductase: Alide_3253.
(4) 5-Amino-6-(5'-phospho-D-ribitylamino)uracil <=> 5-Amino-6-(1-D-ribitylamino)uracil. 5-Amino-6-(5'-phospho-D-ribitylamino)uracil + H2O <=> 5-Amino-6-(1-D-ribitylamino)uracil + Orthophosphate (R07280, EC 3.1.3.104). Catalysed by FMN hydrolase / 5-amino-6-(5-phospho-D-ribitylamino)uracil phosphatase: Alide_1922.
(5) New starting compound: D-Ribulose 5-phosphate <=> L-3,4-Dihydroxybutan-2-one 4-phosphate. D-Ribulose 5-phosphate <=> L-3,4-Dihydroxybutan-2-one 4-phosphate + Formate (R07281, EC 4.1.99.12). Catalysed by 3,4-dihydroxy 2-butanone 4-phosphate synthase / GTP cyclohydrolase II: Alide_2004.
(6) 5-Amino-6-(1-D-ribitylamino)uracil + L-3,4-Dihydroxybutan-2-one 4-phosphate <=> 6,7-Dimethyl-8-(D-ribityl)lumazine. 5-Amino-6-(1-D-ribitylamino)uracil + L-3,4-Dihydroxybutan-2-one 4-phosphate <=> 6,7-Dimethyl-8-(D-ribityl)lumazine + 2 H2O + Orthophosphate (R04457, EC 2.5.1.78). Catalysed by 6,7-dimethyl-8-ribityllumazine synthase: Alide_2003.
(7) 6,7-Dimethyl-8-(D-ribityl)lumazine <=> Riboflavin. 2 6,7-Dimethyl-8-(D-ribityl)lumazine <=> Riboflavin + 5-Amino-6-(1-D-ribitylamino)uracil (R00066, EC 2.5.1.9). Catalysed by riboflavin synthase: Alide_4323.
(8) Riboflavin <=> FMN. ATP + Riboflavin <=> ADP + FMN (R00549, EC 2.7.1.26). Catalysed by riboflavin kinase / FMN adenylyltransferase: Alide_1178.
(9) FMN <=> FAD. ATP + FMN <=> Diphosphate + FAD (R00161, EC 2.7.7.2). Catalysed by riboflavin kinase / FMN adenylyltransferase: Alide_1178.

Reaction sequence 13 (genes listed for only part of it)
(1) 5-Phospho-alpha-D-ribose 1-diphosphate <=> 1-(5-Phospho-D-ribosyl)-ATP. 1-(5-Phospho-D-ribosyl)-ATP + Diphosphate <=> ATP + 5-Phospho-alpha-D-ribose 1-diphosphate (R01071, EC 2.4.2.17). Catalysed by ATP phosphoribosyltransferase: Alide_0873; ATP phosphoribosyltransferase regulatory subunit: Alide_3027.
(2) 1-(5-Phospho-D-ribosyl)-ATP <=> Phosphoribosyl-AMP. 1-(5-Phospho-D-ribosyl)-ATP + H2O <=> Phosphoribosyl-AMP + Diphosphate (R04035, EC 3.6.1.31). Catalysed by phosphoribosyl-ATP pyrophosphohydrolase: Alide_0892.
(3) Phosphoribosyl-AMP <=> 5-(5-Phospho-D-ribosylaminoformimino)-1-(5-phosphoribosyl)-imidazole-4-carboxamide. Phosphoribosyl-AMP + H2O <=> 5-(5-Phospho-D-ribosylaminoformimino)-1-(5-phosphoribosyl)-imidazole-4-carboxamide (R04037, EC 3.5.4.19). Catalysed by phosphoribosyl-AMP cyclohydrolase: Alide_0891.
(4) 5-(5-Phospho-D-ribosylaminoformimino)-1-(5-phosphoribosyl)-imidazole-4-carboxamide <=> N-(5'-Phospho-D-1'-ribulosylformimino)-5-amino-1-(5''-phospho-D-ribosyl)-4-imidazolecarboxamide (R04640, EC 5.3.1.16). Catalysed by phosphoribosylformimino-5-aminoimidazole carboxamide ribotide isomerase: Alide_0880.
(5) N-(5'-Phospho-D-1'-ribulosylformimino)-5-amino-1-(5''-phospho-D-ribosyl)-4-imidazolecarboxamide <=> D-erythro-1-(Imidazol-4-yl)glycerol 3-phosphate. N-(5'-Phospho-D-1'-ribulosylformimino)-5-amino-1-(5''-phospho-D-ribosyl)-4-imidazolecarboxamide + L-Glutamine <=> D-erythro-1-(Imidazol-4-yl)glycerol 3-phosphate + 1-(5'-Phosphoribosyl)-5-amino-4-imidazolecarboxamide + L-Glutamate (R04558, EC 4.3.2.10). Catalysed by imidazole glycerol-phosphate synthase subunit HisF: Alide_0890; imidazole glycerol-phosphate synthase subunit HisH: Alide_0879.
(6) D-erythro-1-(Imidazol-4-yl)glycerol 3-phosphate <=> 3-(Imidazol-4-yl)-2-oxopropyl phosphate. D-erythro-1-(Imidazol-4-yl)glycerol 3-phosphate <=> 3-(Imidazol-4-yl)-2-oxopropyl phosphate + H2O (R03457, EC 4.2.1.19). Catalysed by imidazoleglycerol-phosphate dehydratase: Alide_0878.
(7) 3-(Imidazol-4-yl)-2-oxopropyl phosphate <=> L-Histidinol phosphate. L-Histidinol phosphate + 2-Oxoglutarate <=> 3-(Imidazol-4-yl)-2-oxopropyl phosphate + L-Glutamate (R03243, EC 2.6.1.9). Catalysed by histidinol-phosphate aminotransferase: Alide_0877, Alide_1209, Alide_3245.
(8) L-Histidinol phosphate <=> L-Histidinol. Reaction R03013. No gene is listed for this step.
(9) L-Histidinol <=> L-Histidinal. L-Histidinol + NAD+ <=> L-Histidinal + NADH + H+ (R03012, EC 1.1.1.23). Catalysed by histidinol dehydrogenase: Alide_0874.
(10) L-Histidinal <=> L-Histidine. L-Histidinal + H2O + NAD+ <=> L-Histidine + NADH + H+ (R01163, EC 1.1.1.23). Catalysed by histidinol dehydrogenase: Alide_0874.

Reaction sequence 14
(1) L-Leucine <=> 4-Methyl-2-oxopentanoate. L-Leucine + 2-Oxoglutarate <=> 4-Methyl-2-oxopentanoate + L-Glutamate (R01090, EC 2.6.1.42). Catalysed by branched-chain amino acid aminotransferase: Alide_0297.
(2) 4-Methyl-2-oxopentanoate + Enzyme N6-(lipoyl)lysine => [Dihydrolipoyllysine-residue (2-methylpropanoyl)transferase] S-(3-methylbutanoyl)dihydrolipoyllysine. 4-Methyl-2-oxopentanoate + Thiamin diphosphate <=> 3-Methyl-1-hydroxybutyl-ThPP + CO2 (R07601, EC 1.2.4.4). Catalysed by 2-oxoisovalerate dehydrogenase E1 component subunit alpha: Alide_0628; 2-oxoisovalerate dehydrogenase E1 component subunit beta: Alide_0629. Then: 3-Methyl-1-hydroxybutyl-ThPP + Enzyme N6-(lipoyl)lysine <=> [Dihydrolipoyllysine-residue (2-methylpropanoyl)transferase] S-(3-methylbutanoyl)dihydrolipoyllysine + Thiamin diphosphate (R07602, EC 1.2.4.4). Catalysed by 2-oxoisovalerate dehydrogenase E1 component subunit alpha: Alide_0628; 2-oxoisovalerate dehydrogenase E1 component subunit beta: Alide_0629.
(3) [Dihydrolipoyllysine-residue (2-methylpropanoyl)transferase] S-(3-methylbutanoyl)dihydrolipoyllysine <=> 3-Methylbutanoyl-CoA + Enzyme N6-(dihydrolipoyl)lysine. 3-Methylbutanoyl-CoA + Enzyme N6-(dihydrolipoyl)lysine <=> CoA + [Dihydrolipoyllysine-residue (2-methylpropanoyl)transferase] S-(3-methylbutanoyl)dihydrolipoyllysine (R04097, EC 2.3.1.168). Catalysed by 2-oxoisovalerate dehydrogenase E2 component (dihydrolipoyl transacylase): Alide_0630.
(4) Enzyme N6-(dihydrolipoyl)lysine <=> Enzyme N6-(lipoyl)lysine. Reaction R07618 (Alide_0631, Alide_2228, Alide_2406, Alide_2668), as in step 6 of reaction sequence 5.
(5) From the product of step 3: 3-Methylbutanoyl-CoA <=> 3-Methylcrotonyl-CoA. 3-Methylbutanoyl-CoA + FAD <=> 3-Methylcrotonyl-CoA + FADH2 (R04095, EC 1.3.8.4, 1.3.8.7). Catalysed by acyl-CoA dehydrogenase: Alide_0093, Alide_0119, Alide_0150, Alide_0162, Alide_0188, Alide_0367, Alide_1776, Alide_2404, Alide_2901, Alide_2930, Alide_2982, Alide_3524, Alide_3700; isovaleryl-CoA dehydrogenase: Alide_3833.
(6) 3-Methylcrotonyl-CoA <=> 3-Methylglutaconyl-CoA. ATP + 3-Methylcrotonyl-CoA + HCO3- <=> ADP + Orthophosphate + 3-Methylglutaconyl-CoA (R04138, EC 6.4.1.4). Catalysed by 3-methylcrotonyl-CoA carboxylase alpha subunit: Alide_3797; 3-methylcrotonyl-CoA carboxylase beta subunit: Alide_2888, Alide_3800.
(7) 3-Methylglutaconyl-CoA <=> (S)-3-Hydroxy-3-methylglutaryl-CoA. (S)-3-Hydroxy-3-methylglutaryl-CoA <=> 3-Methylglutaconyl-CoA + H2O (R02085, EC 4.2.1.18). Catalysed by methylglutaconyl-CoA hydratase: Alide_2883, Alide_3799.
(8) (S)-3-Hydroxy-3-methylglutaryl-CoA <=> Acetoacetate. (S)-3-Hydroxy-3-methylglutaryl-CoA <=> Acetyl-CoA + Acetoacetate (R01360, EC 4.1.3.4). Catalysed by hydroxymethylglutaryl-CoA lyase: Alide_1325, Alide_2283, Alide_2789, Alide_2886, Alide_3795.

Reaction sequence 15
(1) Oxaloacetate <=> Phosphoenolpyruvate. GTP + Oxaloacetate <=> GDP + Phosphoenolpyruvate + CO2 (R00431, EC 4.1.1.32). Catalysed by phosphoenolpyruvate carboxykinase (GTP): Alide_0112. Alternatively: ITP + Oxaloacetate <=> IDP + Phosphoenolpyruvate + CO2 (R00726, EC 4.1.1.32). Catalysed by phosphoenolpyruvate carboxykinase (GTP): Alide_0112.
(2) Phosphoenolpyruvate <=> 2-Phospho-D-glycerate. Reaction R00658 (Alide_1091), as in step 9 of reaction sequence 9.
(3) 2-Phospho-D-glycerate <=> 3-Phospho-D-glycerate. Reaction R01518 (Alide_3438, Alide_0589), as in step 8 of reaction sequence 9.
(4) 3-Phospho-D-glycerate <=> 3-Phospho-D-glyceroyl phosphate. Reaction R01512 (Alide_4275), as in step 7 of reaction sequence 9.
(5) 3-Phospho-D-glyceroyl phosphate <=> D-Glyceraldehyde 3-phosphate. Reaction R01061 (Alide_4170), as in step 6 of reaction sequence 9.
(6) D-Glyceraldehyde 3-phosphate <=> Glycerone phosphate. Reaction R01015 (Alide_1044), as in step 5 of reaction sequence 9.
(7) Glycerone phosphate + D-Glyceraldehyde 3-phosphate <=> D-Fructose 1,6-bisphosphate. Reaction R01068 (Alide_4158), as in step 4 of reaction sequence 9.
(8) D-Fructose 1,6-bisphosphate <=> D-Fructose 6-phosphate. D-Fructose 1,6-bisphosphate + H2O <=> D-Fructose 6-phosphate + Orthophosphate (R00762, EC 3.1.3.11). Catalysed by fructose-1,6-bisphosphatase I: Alide_1484.

Reaction sequence 16
(1) ADP <=> dADP. dADP + Thioredoxin disulfide + H2O <=> Thioredoxin + ADP (R02017, EC 1.17.4.1). Catalysed by ribonucleoside-diphosphate reductase alpha chain: Alide_0503, Alide_3661; ribonucleoside-diphosphate reductase beta chain: Alide_3662.
(2) dADP <=> dATP. ATP + dADP <=> ADP + dATP (R01137, EC 2.7.4.6). Catalysed by nucleoside-diphosphate kinase: Alide_3041.
(3) New starting compound: GDP <=> dGDP. dGDP + Thioredoxin disulfide + H2O <=> GDP + Thioredoxin (R02019, EC 1.17.4.1). Catalysed by ribonucleoside-diphosphate reductase alpha chain: Alide_0503, Alide_3661; ribonucleoside-diphosphate reductase beta chain: Alide_3662.
(4) dGDP <=> dGTP. ATP + dGDP <=> ADP + dGTP (R01857, EC 2.7.4.6). Catalysed by nucleoside-diphosphate kinase: Alide_3041.
(5) New starting compound: CDP <=> dCDP. dCDP + Thioredoxin disulfide + H2O <=> Thioredoxin + CDP (R02024, EC 1.17.4.1). Catalysed by ribonucleoside-diphosphate reductase alpha chain: Alide_0503, Alide_3661; ribonucleoside-diphosphate reductase beta chain: Alide_3662.
(6) dCDP <=> dCTP. ATP + dCDP <=> ADP + dCTP (R02326, EC 2.7.4.6). Catalysed by nucleoside-diphosphate kinase: Alide_3041.
(7) New starting compound: UDP <=> dUDP. dUDP + Thioredoxin disulfide + H2O <=> Thioredoxin + UDP (R02018, EC 1.17.4.1). Catalysed by ribonucleoside-diphosphate reductase alpha chain: Alide_0503, Alide_3661; ribonucleoside-diphosphate reductase beta chain: Alide_3662.
(8) dUDP <=> dUTP. ATP + dUDP <=> ADP + dUTP (R02331, EC 2.7.4.6). Catalysed by nucleoside-diphosphate kinase: Alide_3041.

Reaction sequence 17
(1) Oxaloacetate + Propanoyl-CoA <=> 2-Methylcitrate. 2-Methylcitrate + CoA <=> Propanoyl-CoA + Oxaloacetate + H2O (R00931, EC 2.3.3.5). Catalysed by 2-methylcitrate synthase: Alide_1904.
(2) 2-Methylcitrate <=> 2-Methyl-trans-aconitate. 2-Methylcitrate <=> 2-Methyl-trans-aconitate + H2O (R11263, EC 4.2.1.117). Catalysed by 2-methylcitrate dehydratase (2-methyl-trans-aconitate forming): Alide_1903.
(3) 2-Methyl-trans-aconitate <=> (Z)-But-2-ene-1,2,3-tricarboxylate (R11264, EC 5.3.3.-). Catalysed by 2-methylaconitate isomerase: Alide_1902.
(4) (Z)-But-2-ene-1,2,3-tricarboxylate <=> (2S,3R)-3-Hydroxybutane-1,2,3-tricarboxylate. (2S,3R)-3-Hydroxybutane-1,2,3-tricarboxylate <=> (Z)-But-2-ene-1,2,3-tricarboxylate + H2O (R04425, EC 4.2.1.99). Catalysed by aconitate hydratase 2 / 2-methylisocitrate dehydratase: Alide_1966.
(5) (2S,3R)-3-Hydroxybutane-1,2,3-tricarboxylate <=> Succinate. (2S,3R)-3-Hydroxybutane-1,2,3-tricarboxylate <=> Pyruvate + Succinate (R00409, EC 4.1.3.30). Catalysed by isocitrate/methylisocitrate lyase: Alide_2516.
(6) Succinate <=> Fumarate. Reaction R02164 (Alide_1959, Alide_1958, Alide_1961, Alide_1960), as in step 8 of reaction sequence 5.
(7) Fumarate <=> (S)-Malate. Reaction R01082 (Alide_1141, Alide_1142), as in step 9 of reaction sequence 5.
(8) (S)-Malate <=> Oxaloacetate. Reaction R00342 (Alide_1963), as in step 10 of reaction sequence 5.

Reaction sequence 18
(1) Phosphoenolpyruvate + D-Erythrose 4-phosphate <=> 2-Dehydro-3-deoxy-D-arabino-heptonate 7-phosphate. Phosphoenolpyruvate + D-Erythrose 4-phosphate + H2O <=> 2-Dehydro-3-deoxy-D-arabino-heptonate 7-phosphate + Orthophosphate (R01826, EC 2.5.1.54). Catalysed by 3-deoxy-7-phosphoheptulonate synthase: Alide_0019, Alide_3673.
(2) 2-Dehydro-3-deoxy-D-arabino-heptonate 7-phosphate <=> 3-Dehydroquinate. 2-Dehydro-3-deoxy-D-arabino-heptonate 7-phosphate <=> 3-Dehydroquinate + Orthophosphate (R03083, EC 4.2.3.4). Catalysed by 3-dehydroquinate synthase: Alide_0846.
(3) 3-Dehydroquinate <=> 3-Dehydroshikimate. 3-Dehydroquinate <=> 3-Dehydroshikimate + H2O (R03084, EC 4.2.1.10). Catalysed by 3-dehydroquinate dehydratase II: Alide_2032.
(4) 3-Dehydroshikimate <=> Shikimate. Shikimate + NADP+ <=> 3-Dehydroshikimate + NADPH + H+ (R02413, EC 1.1.1.25). Catalysed by shikimate dehydrogenase: Alide_3683.
(5) Shikimate <=> Shikimate 3-phosphate. ATP + Shikimate <=> ADP + Shikimate 3-phosphate (R02412, EC 2.7.1.71). Catalysed by shikimate kinase: Alide_0256.
(6) Shikimate 3-phosphate <=> 5-O-(1-Carboxyvinyl)-3-phosphoshikimate. Phosphoenolpyruvate + Shikimate 3-phosphate <=> Orthophosphate + 5-O-(1-Carboxyvinyl)-3-phosphoshikimate (R03460, EC 2.5.1.19). Catalysed by 3-phosphoshikimate 1-carboxyvinyltransferase: Alide_1851.
(7) 5-O-(1-Carboxyvinyl)-3-phosphoshikimate <=> Chorismate. 5-O-(1-Carboxyvinyl)-3-phosphoshikimate <=> Chorismate + Orthophosphate (R01714, EC 4.2.3.5). Catalysed by chorismate synthase: Alide_1927.

Reaction sequence 19
(1) D-Fructose 6-phosphate <=> D-Glucosamine 6-phosphate. L-Glutamine + D-Fructose 6-phosphate <=> L-Glutamate + D-Glucosamine 6-phosphate (R00768, EC 2.6.1.16). Catalysed by glutamine---fructose-6-phosphate transaminase (isomerizing): Alide_0721.
(2) D-Glucosamine 6-phosphate <=> alpha-D-Glucosamine 1-phosphate. alpha-D-Glucosamine 1-phosphate <=> D-Glucosamine 6-phosphate (R02060, EC 5.4.2.10). Catalysed by phosphoglucosamine mutase: Alide_2496.
(3) alpha-D-Glucosamine 1-phosphate <=> N-Acetyl-alpha-D-glucosamine 1-phosphate. Acetyl-CoA + alpha-D-Glucosamine 1-phosphate <=> CoA + N-Acetyl-alpha-D-glucosamine 1-phosphate (R05332, EC 2.3.1.157). Catalysed by bifunctional UDP-N-acetylglucosamine pyrophosphorylase / glucosamine-1-phosphate N-acetyltransferase: Alide_0716.
(4) N-Acetyl-alpha-D-glucosamine 1-phosphate <=> UDP-N-acetyl-alpha-D-glucosamine. UTP + N-Acetyl-alpha-D-glucosamine 1-phosphate <=> Diphosphate + UDP-N-acetyl-alpha-D-glucosamine (R00416, EC 2.7.7.23). Catalysed by bifunctional UDP-N-acetylglucosamine pyrophosphorylase / glucosamine-1-phosphate N-acetyltransferase: Alide_0716.
(5) UDP-N-acetyl-alpha-D-glucosamine <=> UDP-N-acetyl-3-(1-carboxyvinyl)-D-glucosamine. Phosphoenolpyruvate + UDP-N-acetyl-alpha-D-glucosamine <=> UDP-N-acetyl-3-(1-carboxyvinyl)-D-glucosamine + Orthophosphate (R00660, EC 2.5.1.7). Catalysed by UDP-N-acetylglucosamine 1-carboxyvinyltransferase: Alide_0872.
(6) UDP-N-acetyl-3-(1-carboxyvinyl)-D-glucosamine <=> UDP-N-acetylmuramate. UDP-N-acetylmuramate + NAD+ <=> UDP-N-acetyl-3-(1-carboxyvinyl)-D-glucosamine + NADH + H+ (R03191, EC 1.3.1.98). Catalysed by UDP-N-acetylmuramate dehydrogenase: Alide_1498. Alternatively: UDP-N-acetylmuramate + NADP+ <=> UDP-N-acetyl-3-(1-carboxyvinyl)-D-glucosamine + NADPH + H+ (R03192, EC 1.3.1.98). Catalysed by UDP-N-acetylmuramate dehydrogenase: Alide_1498.

Reaction sequence 20
(1) Chorismate <=> Anthranilate. Chorismate + Ammonia <=> Anthranilate + Pyruvate + H2O (R00985, EC 4.1.3.27). Catalysed by anthranilate synthase component I: Alide_4051; anthranilate synthase component II: Alide_3993. Alternatively: Chorismate + L-Glutamine <=> Anthranilate + Pyruvate + L-Glutamate (R00986, EC 4.1.3.27). Catalysed by anthranilate synthase component I: Alide_4051; anthranilate synthase component II: Alide_3993.
(2) Anthranilate <=> N-(5-Phospho-D-ribosyl)anthranilate. N-(5-Phospho-D-ribosyl)anthranilate + Diphosphate <=> Anthranilate + 5-Phospho-alpha-D-ribose 1-diphosphate (R01073, EC 2.4.2.18). Catalysed by anthranilate phosphoribosyltransferase: Alide_3992.

The pathway described above: Metabolic pathways - Alicycliphilus denitrificans BC
KEGG pathway adn01100
